One subsystem of Path2Models BMID000000140227, a genome-scale metabolic model of Burkholderia mallei (strain NCTC 10247): 14 reactions and 21 genes.
The model assigns no subsystems; reactions are grouped by the KEGG pathway of their KEGG reaction, so a group may be only a fragment of its pathway. Arrows are two-way because the pipeline did not curate directions.

- H(+) + ATP + flavin mononucleotide <-> diphosphate(3-) + FAD in the intracellular. ATP:FMN adenylyltransferase (EC 2.7.7.2), encoded by BMA10247_2111 or MetaCyc_GH97_2102_MONOMER. KEGG R00161.
- 3 H2O + GTP <-> 2 H(+) + diphosphate(3-) + formate + 2,5-diamino-4-hydroxy-6-(5-phosphonatoribosylamino)pyrimidine(3-) in the intracellular. GTP 7,8-8,9-dihydrolase (diphosphate-forming) (EC 3.5.4.25), encoded by BMA10247_2016 or BMA10247_A0959 or BMA10247_A1205 or MetaCyc_GH97_3900_MONOMER or MetaCyc_GH97_2007_MONOMER or MetaCyc_GH97_4489_MONOMER or MetaCyc_GH97_4735_MONOMER. KEGG R00425.
- H(+) + H2O + 2,5-diamino-4-hydroxy-6-(5-phosphonatoribosylamino)pyrimidine(3-) <-> NH4(+) + 5-amino-6-(5-phospho-D-ribosylamino)uracil in the intracellular. 2,5-Diamino-6-hydroxy-4-(5-phosphoribosylamino)-pyrimidine 2-aminohydrolase (EC 3.5.4.26), encoded by BMA10247_2013 or MetaCyc_GH97_2004_MONOMER. KEGG R03459.
- H(+) + 5-amino-6-(5-phospho-D-ribosylamino)uracil + NADPH <-> 5-amino-6-(5-phospho-D-ribitylamino)uracil + NADP(+) in the intracellular. 5-amino-6-(5-phosphoribitylamino)uracil:NADP+ 1'-oxidoreductase (EC 1.1.1.193), encoded by BMA10247_2013 or MetaCyc_GH97_2004_MONOMER. KEGG R03458.
- 5-amino-6-(D-ribitylamino)uracil + phosphate <-> 5-amino-6-(5-phospho-D-ribitylamino)uracil + H2O in the intracellular. R07280 (EC 3.1.3.-), no gene assigned. KEGG R07280.
- 2 H(+) + flavin mononucleotide + NADPH <-> FMNH2 + NADP(+) in the intracellular. FMNH2:NADP+ oxidoreductase (EC 1.5.1.-, 1.5.1.29, 1.5.1.38, 1.5.1.39), encoded by BMA10247_A1873 or MetaCyc_GH97_5392_MONOMER. KEGG R05706.
- 2 H(+) + NADH(2-) + flavin mononucleotide <-> FMNH2 + NAD(+) in the intracellular. FMNH2:NAD+ oxidoreductase (EC 1.5.1.-, 1.5.1.29, 1.5.1.39, 1.5.1.41, 1.5.1.42), encoded by BMA10247_A1873. KEGG R05705.
- H(+) + 1-deoxy-L-glycero-tetrulose 4-phosphate + formate <-> D-ribulose 5-phosphate(2-) in the intracellular. D-ribulose 5-phosphate formate-lyase (L-3,4-dihydroxybutan-2-one 4-phosphate-forming) (EC 4.1.99.12), encoded by BMA10247_2016 or BMA10247_2442 or MetaCyc_GH97_2433_MONOMER. KEGG R07281.
- H2O + flavin mononucleotide <-> riboflavin + phosphate in the intracellular. riboflavin-5-phosphate phosphohydrolase (acid optimum) (EC 3.1.3.-, 3.1.3.2), encoded by BMA10247_0693 or BMA10247_3086. KEGG R00548.
- H(+) + flavin mononucleotide + ADP <-> riboflavin + ATP in the intracellular. ATP:riboflavin 5'-phosphotransferase (EC 2.7.1.26), encoded by BMA10247_2111 or MetaCyc_GH97_2102_MONOMER. KEGG R00549.
- H(+) + riboflavin + 5-amino-6-(D-ribitylamino)uracil <-> H(+) + 2 6,7-dimethyl-8-(1-D-ribityl)lumazine in the intracellular. 6,7-Dimethyl-8-(1-D-ribityl)lumazine:6,7-dimethyl-8-(1-D-ribityl)lumazine 2,3-butanediyltransferase (EC 2.5.1.9), encoded by BMA10247_2014 or MetaCyc_GH97_2005_MONOMER. KEGG R00066.
- H(+) + 6,7-dimethyl-8-(1-D-ribityl)lumazine + 2 H2O + phosphate <-> H(+) + 1-deoxy-L-glycero-tetrulose 4-phosphate + 5-amino-6-(D-ribitylamino)uracil in the intracellular. 5-amino-6-(D-ribitylamino)uracil butanedionetransferase (EC 2.5.1.78, 2.5.1.9), encoded by BMA10247_2017 or MetaCyc_GH97_2008_MONOMER. KEGG R04457.
- H(+) + CDP + flavin mononucleotide <-> riboflavin + CTP(3-) in the intracellular. CTP:riboflavin 5'-phosphotransferase (EC 2.7.1.161), encoded by BMA10247_2111. KEGG R08574.
- 3 H2O + GTP <-> 2 H(+) + 2-amino-5-formylamino-6-(1-D-ribosylamino)pyrimidin-4(3H)-one 5'-phosphate + 2 phosphate in the intracellular. GTP 8,9-hydrolase (phosphate-forming) (EC 3.5.4.29), encoded by MetaCyc_GH97_3900_MONOMER. KEGG R07306.

Subsystem: Riboflavin metabolism